Metabolic pathways - Natronobacterium gregoryi (part 4 of 6)
KEGG pathway nge01100
Organism: Natronobacterium gregoryi (Prokaryotes > Archaea > Methanobacteriota > Natronobacterium)
Projected from a reference pathway through KEGG orthologs, so not all of it need apply to this organism.

## Methylcitrate cycle (module M00982, partly present)
(7) Fumarate <=> (S)-Malate. Reaction R01082 (Natgr_0014), as in step 9 of module M00009.
(8) (S)-Malate <=> Oxaloacetate. Reaction R00342 (Natgr_1710), as in step 10 of module M00009.

## Lysine biosynthesis, mediated by LysW, 2-aminoadipate => lysine (module M00031, partly present)
(1) L-2-Aminoadipate <=> LysW-gamma-L-alpha-aminoadipate. Reaction R09775. No gene is listed for this step.
(2) LysW-gamma-L-alpha-aminoadipate <=> LysW-gamma-L-alpha-aminoadipyl 6-phosphate. LysW-gamma-L-alpha-aminoadipate + ATP <=> LysW-gamma-L-alpha-aminoadipyl 6-phosphate + ADP (R09776, EC 2.7.2.17). Catalysed by [amino group carrier protein]-L-2-aminoadipate/L-glutamate 6-kinase: Natgr_1614.
(3) LysW-gamma-L-alpha-aminoadipyl 6-phosphate <=> LysW-gamma-L-alpha-aminoadipate 6-semialdehyde. LysW-gamma-L-alpha-aminoadipyl 6-phosphate + NADPH + H+ <=> LysW-gamma-L-alpha-aminoadipate 6-semialdehyde + NADP+ + Orthophosphate (R09777, EC 1.2.1.103). Catalysed by [amino group carrier protein]-6-phospho-L-2-aminoadipate/5-phospho-L-glutamate reductase: Natgr_1613.
(4) LysW-gamma-L-alpha-aminoadipate 6-semialdehyde <=> LysW-gamma-L-lysine. LysW-gamma-L-alpha-aminoadipate 6-semialdehyde + L-Glutamate <=> LysW-gamma-L-lysine + 2-Oxoglutarate (R09778, EC 2.6.1.118). Catalysed by [amino-group carrier protein]-gamma-(L-lysyl/L-ornithyl)-L-glutamate aminotransferase: Natgr_1615.
(5) LysW-gamma-L-lysine <=> L-Lysine. LysW-gamma-L-lysine + H2O <=> L-Lysine + alpha-Aminoadipate carrier protein LysW (R09779, EC 3.5.1.130). Catalysed by [amino group carrier protein]-lysine/ornithine hydrolase: Natgr_1616.

## Guanine ribonucleotide biosynthesis, IMP => GDP,GTP (module M00050, partly present)
(1) IMP <=> Xanthosine 5'-phosphate. IMP + NAD+ + H2O <=> Xanthosine 5'-phosphate + NADH + H+ (R01130, EC 1.1.1.205). Catalysed by IMP dehydrogenase: Natgr_2810, Natgr_3267.
(2) Xanthosine 5'-phosphate <=> GMP. ATP + Xanthosine 5'-phosphate + Ammonia <=> AMP + Diphosphate + GMP (R01230, EC 6.3.5.2). Catalysed by GMP synthase (glutamine-hydrolysing): Natgr_1629. Alternatively: ATP + Xanthosine 5'-phosphate + L-Glutamine + H2O <=> AMP + Diphosphate + GMP + L-Glutamate (R01231, EC 6.3.5.2). Catalysed by GMP synthase (glutamine-hydrolysing): Natgr_1629.
(3) GMP <=> GDP. Reaction R00332. No gene is listed for this step.
(4) GDP <=> GTP. ATP + GDP <=> ADP + GTP (R00330, EC 2.7.4.6). Catalysed by nucleoside-diphosphate kinase: Natgr_2582.

## NAD biosynthesis, aspartate => quinolinate => NAD (module M00115, partly present)
(1) L-Aspartate <=> Iminoaspartate. L-Aspartate + Oxygen <=> Iminoaspartate + Hydrogen peroxide (R00481, EC 1.4.3.16). Catalysed by L-aspartate oxidase: Natgr_1145.
(2) Iminoaspartate <=> Quinolinate. Reaction R04292. No gene is listed for this step.
(3) Quinolinate <=> Nicotinate D-ribonucleotide. Nicotinate D-ribonucleotide + Diphosphate + CO2 <=> Quinolinate + 5-Phospho-alpha-D-ribose 1-diphosphate (R03348, EC 2.4.2.19). Catalysed by nicotinate-nucleotide pyrophosphorylase (carboxylating): Natgr_1146.
(4) Nicotinate D-ribonucleotide <=> Deamino-NAD+. ATP + Nicotinate D-ribonucleotide <=> Diphosphate + Deamino-NAD+ (R03005, EC 2.7.7.1). Catalysed by nicotinamide-nucleotide adenylyltransferase: Natgr_0769.
(5) Deamino-NAD+ <=> NAD+. ATP + Deamino-NAD+ + Ammonia <=> AMP + Diphosphate + NAD+ (R00189, EC 6.3.1.5). Catalysed by NAD+ synthase: Natgr_1651.

## Phenylalanine biosynthesis, chorismate => phenylpyruvate => phenylalanine (module M00024, partly present)
(1) Chorismate <=> Prephenate (R01715, EC 5.4.99.5). Catalysed by chorismate mutase: Natgr_3563.
(2) Prephenate <=> Phenylpyruvate. Prephenate <=> Phenylpyruvate + H2O + CO2 (R01373, EC 4.2.1.51). Catalysed by prephenate dehydratase: Natgr_1390.
(3) Phenylpyruvate <=> L-Phenylalanine. L-Phenylalanine + 2-Oxoglutarate <=> Phenylpyruvate + L-Glutamate (R00694, EC 2.6.1.1, 2.6.1.9). Catalysed by aspartate aminotransferase: Natgr_0871, Natgr_2941; histidinol-phosphate aminotransferase: Natgr_3600.

## Tyrosine biosynthesis, chorismate => HPP => tyrosine (module M00025, partly present)
(1) Chorismate <=> Prephenate. Reaction R01715 (Natgr_3563), as in step 1 of module M00024.
(2) Prephenate <=> 3-(4-Hydroxyphenyl)pyruvate. Prephenate + NAD+ <=> 3-(4-Hydroxyphenyl)pyruvate + CO2 + NADH + H+ (R01728, EC 1.3.1.12). Catalysed by prephenate dehydrogenase: Natgr_0227.
(3) 3-(4-Hydroxyphenyl)pyruvate <=> L-Tyrosine. L-Tyrosine + 2-Oxoglutarate <=> 3-(4-Hydroxyphenyl)pyruvate + L-Glutamate (R00734, EC 2.6.1.1, 2.6.1.9). Catalysed by aspartate aminotransferase: Natgr_0871, Natgr_2941; histidinol-phosphate aminotransferase: Natgr_3600.

## GABA (gamma-Aminobutyrate) shunt (module M00027, partly present)
(1) L-Glutamate <=> 4-Aminobutanoate. Reaction R00261. No gene is listed for this step.
(2) 4-Aminobutanoate <=> Succinate semialdehyde. 4-Aminobutanoate + 2-Oxoglutarate <=> Succinate semialdehyde + L-Glutamate (R01648, EC 2.6.1.19). Catalysed by 4-aminobutyrate aminotransferase: Natgr_3371.
(3) Succinate semialdehyde <=> Succinate. Succinate semialdehyde + NAD+ + H2O <=> Succinate + NADH + H+ (R00713, EC 1.2.1.16). Catalysed by succinate-semialdehyde dehydrogenase / glutarate-semialdehyde dehydrogenase: Natgr_0438. Alternatively: Succinate semialdehyde + NADP+ + H2O <=> Succinate + NADPH + H+ (R00714, EC 1.2.1.16, 1.2.1.79). Catalysed by succinate-semialdehyde dehydrogenase / glutarate-semialdehyde dehydrogenase: Natgr_0438.

## Methionine degradation (module M00035, partly present)
(1) L-Methionine <=> S-Adenosyl-L-methionine. Orthophosphate + Diphosphate + S-Adenosyl-L-methionine <=> ATP + L-Methionine + H2O (R00177, EC 2.5.1.6). Catalysed by S-adenosylmethionine synthetase: Natgr_0133.
(2) S-Adenosyl-L-methionine <=> S-Adenosyl-L-homocysteine. S-Adenosyl-L-methionine + DNA cytosine <=> S-Adenosyl-L-homocysteine + 5-Methylcytosine in DNA (R04858, EC 2.1.1.37). Catalysed by DNA (cytosine-5)-methyltransferase 1: Natgr_0166, Natgr_2595.
(3) S-Adenosyl-L-homocysteine <=> L-Homocysteine. S-Adenosyl-L-homocysteine + H2O <=> Adenosine + L-Homocysteine (R00192, EC 3.13.2.1). Catalysed by adenosylhomocysteinase: Natgr_1780.
(4) L-Serine + L-Homocysteine <=> L-Cystathionine. Reaction R01290. No gene is listed for this step.

## Histidine degradation, histidine => N-formiminoglutamate => glutamate (module M00045, partly present)
(1) L-Histidine <=> Urocanate. L-Histidine <=> Urocanate + Ammonia (R01168, EC 4.3.1.3). Catalysed by histidine ammonia-lyase: Natgr_0126.
(2) Urocanate <=> 4-Imidazolone-5-propanoate. 4-Imidazolone-5-propanoate <=> Urocanate + H2O (R02914, EC 4.2.1.49). Catalysed by urocanate hydratase: Natgr_0129.
(3) 4-Imidazolone-5-propanoate <=> N-Formimino-L-glutamate. 4-Imidazolone-5-propanoate + H2O <=> N-Formimino-L-glutamate (R02288, EC 3.5.2.7). Catalysed by imidazolonepropionase: Natgr_0127.
(4) N-Formimino-L-glutamate <=> N-Formyl-L-glutamate. Reaction R02286. No gene is listed for this step.
(5) N-Formyl-L-glutamate <=> L-Glutamate. Reaction R00525. No gene is listed for this step.

## Pentose phosphate pathway, oxidative phase, glucose-6P => ribulose-5P (module M00006, partly present)
(1) beta-D-Glucose 6-phosphate <=> D-Glucono-1,5-lactone 6-phosphate. beta-D-Glucose 6-phosphate + NAD+ <=> D-Glucono-1,5-lactone 6-phosphate + NADH + H+ (R10907, EC 1.1.1.388). Catalysed by NAD+ dependent glucose-6-phosphate dehydrogenase: Natgr_1320.
(2) D-Glucono-1,5-lactone 6-phosphate <=> 6-Phospho-D-gluconate. Reaction R02035. No gene is listed for this step.
(3) 6-Phospho-D-gluconate <=> D-Ribulose 5-phosphate. 6-Phospho-D-gluconate + NADP+ <=> D-Ribulose 5-phosphate + CO2 + NADPH + H+ (R01528, EC 1.1.1.44). Catalysed by 6-phosphogluconate dehydrogenase: Natgr_2304. Alternatively: 6-Phospho-D-gluconate + NAD+ <=> D-Ribulose 5-phosphate + CO2 + NADH + H+ (R10221, EC 1.1.1.343). Catalysed by 6-phosphogluconate dehydrogenase: Natgr_2304.

## Betaine degradation, bacteria, betaine => pyruvate (module M00975, partly present)
(1) Betaine <=> N,N-Dimethylglycine. Reaction R13016. No gene is listed for this step.
(2) N,N-Dimethylglycine <=> Sarcosine. Reaction R01564 or R01565 or R13028. No gene is listed for this step.
(3) Sarcosine <=> Glycine. Sarcosine + H2O + Oxygen <=> Glycine + Formaldehyde + Hydrogen peroxide (R00610, EC 1.5.3.1). Catalysed by sarcosine oxidase: Natgr_1962.
(4) Glycine <=> L-Serine. Reaction R00945 (Natgr_3637), as in step 1 of module M00140.
(5) L-Serine <=> Pyruvate. L-Serine <=> Pyruvate + Ammonia (R00220, EC 4.3.1.19). Catalysed by threonine dehydratase: Natgr_1639, Natgr_2749.

## Proline metabolism (module M00972, partly present)
(1) L-Ornithine <=> L-Glutamate 5-semialdehyde. Reaction R00667. No gene is listed for this step.
(2) L-Glutamate 5-semialdehyde <=> (S)-1-Pyrroline-5-carboxylate. L-Glutamate 5-semialdehyde <=> (S)-1-Pyrroline-5-carboxylate + H2O (R03314). Non-enzymatic.
(3) (S)-1-Pyrroline-5-carboxylate <=> L-Proline. L-Proline + NAD+ <=> (S)-1-Pyrroline-5-carboxylate + NADH + H+ (R01248, EC 1.5.1.2). Catalysed by pyrroline-5-carboxylate reductase: Natgr_2467. Alternatively: Reaction R01251 (Natgr_2467), as in step 4 of module M00015.
(4) L-Proline <=> (S)-1-Pyrroline-5-carboxylate. L-Proline + Quinone <=> (S)-1-Pyrroline-5-carboxylate + Hydroquinone (R01253, EC 1.5.5.2). Catalysed by proline dehydrogenase: Natgr_1218, Natgr_2462.

## UDP-GalNAc biosynthesis, Fru-6P => UDP-GalNAc (module M01002, partly present)
(1) D-Fructose 6-phosphate <=> D-Glucosamine 6-phosphate. Reaction R00768 (Natgr_3336), as in step 1 of module M00909.
(2) D-Glucosamine 6-phosphate <=> D-Galactosamine 6-phosphate. Reaction R12220. No gene is listed for this step.
(3) D-Galactosamine 6-phosphate <=> alpha-D-Galactosamine 1-phosphate. Reaction R12221. No gene is listed for this step.
(4) alpha-D-Galactosamine 1-phosphate <=> N-Acetyl-alpha-D-galactosamine 1-phosphate. Acetyl-CoA + alpha-D-Galactosamine 1-phosphate <=> CoA + N-Acetyl-alpha-D-galactosamine 1-phosphate (R12242, EC 2.3.1.276). Catalysed by UDP-N-acetylglucosamine diphosphorylase / glucose-1-phosphate thymidylyltransferase / UDP-N-acetylgalactosamine diphosphorylase / glucosamine-1-phosphate N-acetyltransferase / galactosamine-1-phosphate N-acetyltransferase: Natgr_3335.
(5) N-Acetyl-alpha-D-galactosamine 1-phosphate <=> UDP-N-acetyl-D-galactosamine. UTP + N-Acetyl-alpha-D-galactosamine 1-phosphate <=> Diphosphate + UDP-N-acetyl-D-galactosamine (R10183, EC 2.7.7.83). Catalysed by UDP-N-acetylglucosamine diphosphorylase / glucose-1-phosphate thymidylyltransferase / UDP-N-acetylgalactosamine diphosphorylase / glucosamine-1-phosphate N-acetyltransferase / galactosamine-1-phosphate N-acetyltransferase: Natgr_3335.

## Serine biosynthesis, glycerate-3P => serine (module M00020, partly present)
(1) 3-Phospho-D-glycerate <=> 3-Phosphonooxypyruvate. 3-Phospho-D-glycerate + NAD+ <=> 3-Phosphonooxypyruvate + NADH + H+ (R01513, EC 1.1.1.95). Catalysed by D-3-phosphoglycerate dehydrogenase / 2-oxoglutarate reductase: Natgr_1696, Natgr_3368.
(2) 3-Phosphonooxypyruvate <=> O-Phospho-L-serine. Reaction R04173. No gene is listed for this step.
(3) O-Phospho-L-serine <=> L-Serine. O-Phospho-L-serine + H2O <=> L-Serine + Orthophosphate (R00582, EC 3.1.3.3). Catalysed by phosphoserine phosphatase: Natgr_1427.

## Polyamine biosynthesis, arginine => agmatine => putrescine => spermidine (module M00133, partly present)
(1) L-Arginine <=> Agmatine. L-Arginine <=> Agmatine + CO2 (R00566, EC 4.1.1.19). Catalysed by arginine decarboxylase: Natgr_1971.
(2) Agmatine <=> Putrescine. Agmatine + H2O <=> Putrescine + Urea (R01157, EC 3.5.3.11). Catalysed by agmatinase: Natgr_3213.
(3) New starting compound: S-Adenosyl-L-methionine <=> S-Adenosylmethioninamine. Reaction R00178. No gene is listed for this step.
(4) S-Adenosylmethioninamine + Putrescine <=> Spermidine. Reaction R01920. No gene is listed for this step.

## GABA biosynthesis, eukaryotes, putrescine => GABA (module M00135, partly present)
(1) Putrescine <=> N-Acetylputrescine. Reaction R01156. No gene is listed for this step.
(2) N-Acetylputrescine <=> N4-Acetylaminobutanal. N-Acetylputrescine + H2O + Oxygen <=> N4-Acetylaminobutanal + Ammonia + Hydrogen peroxide (R04025, EC 1.4.3.4). Catalysed by monoamine oxidase: Natgr_0788.
(3) N4-Acetylaminobutanal <=> 4-Acetamidobutanoate. N4-Acetylaminobutanal + NAD+ + H2O <=> 4-Acetamidobutanoate + NADH + H+ (R05050, EC 1.2.1.3). Catalysed by aldehyde dehydrogenase (NAD+): Natgr_2311, Natgr_2669.
(4) 4-Acetamidobutanoate <=> 4-Aminobutanoate. Reaction R01987. No gene is listed for this step.

## Lipoic acid biosynthesis, plants and bacteria, octanoyl-ACP => dihydrolipoyl-E2/H (module M00881, partly present)
(1) Octanoyl-[acp] <=> [Lipoyl-carrier protein E2]-N6-octanoyl-L-lysine. Reaction R12427. No gene is listed for this step.
(2) [Lipoyl-carrier protein E2]-N6-octanoyl-L-lysine <=> Enzyme N6-(dihydrolipoyl)lysine. [Lipoyl-carrier protein E2]-N6-octanoyl-L-lysine + [Fe-S] cluster scaffold protein carrying a [4Fe-4S]2+ cluster + 2 S-Adenosyl-L-methionine + 2 Reduced [2Fe-2S] ferredoxin + 8 H+ <=> Enzyme N6-(dihydrolipoyl)lysine + [Fe-S] cluster scaffold protein + 2 Hydrogen sulfide + 4 Fe2+ + 2 L-Methionine + 2 5'-Deoxyadenosine + 2 Oxidized [2Fe-2S] ferredoxin (R12423, EC 2.8.1.8). Catalysed by lipoyl synthase: Natgr_1354.
(3) From the substrate of step 1: Octanoyl-[acp] <=> [Glycine cleavage system H]-N6-octanoyl-L-lysine. Reaction R12428. No gene is listed for this step.
(4) [Glycine cleavage system H]-N6-octanoyl-L-lysine <=> Dihydrolipoylprotein. [Glycine cleavage system H]-N6-octanoyl-L-lysine + [Fe-S] cluster scaffold protein carrying a [4Fe-4S]2+ cluster + 2 S-Adenosyl-L-methionine + 2 Reduced [2Fe-2S] ferredoxin + 8 H+ <=> Dihydrolipoylprotein + [Fe-S] cluster scaffold protein + 2 Hydrogen sulfide + 4 Fe2+ + 2 L-Methionine + 2 5'-Deoxyadenosine + 2 Oxidized [2Fe-2S] ferredoxin (R12424, EC 2.8.1.8). Catalysed by lipoyl synthase: Natgr_1354.

## Zeaxanthin biosynthesis, lycopene => beta-carotene => zeaxanthin (module M01045, partly present)
(1) Lycopene <=> gamma-Carotene (R05341, EC 5.5.1.19). Catalysed by lycopene beta-cyclase: Natgr_0245, Natgr_3013.
(2) gamma-Carotene <=> beta-Carotene (R03824, EC 5.5.1.19). Catalysed by lycopene beta-cyclase: Natgr_0245, Natgr_3013.
(3) beta-Carotene => beta-Cryptoxanthin. Reaction R07558. No gene is listed for this step.
(4) beta-Cryptoxanthin => Zeaxanthin. Reaction R07559. No gene is listed for this step.

## Further reactions
* Acetoacetyl-[acp] <=> (3R)-3-Hydroxybutanoyl-[acyl-carrier protein]. (3R)-3-Hydroxybutanoyl-[acyl-carrier protein] + NADP+ <=> Acetoacetyl-[acp] + NADPH + H+ (R04533, EC 1.1.1.100). Catalysed by 3-oxoacyl-[acyl-carrier protein] reductase: Natgr_0372, Natgr_0427, Natgr_0594, Natgr_3259.
* 3-Oxohexanoyl-[acp] <=> (3R)-3-Hydroxyhexanoyl-[acyl-carrier protein]. (3R)-3-Hydroxyhexanoyl-[acyl-carrier protein] + NADP+ <=> 3-Oxohexanoyl-[acp] + NADPH + H+ (R04953, EC 1.1.1.100). Catalysed by 3-oxoacyl-[acyl-carrier protein] reductase: Natgr_0372, Natgr_0427, Natgr_0594, Natgr_3259.
* 3-Oxooctanoyl-[acp] <=> (3R)-3-Hydroxyoctanoyl-[acyl-carrier protein]. (3R)-3-Hydroxyoctanoyl-[acyl-carrier protein] + NADP+ <=> 3-Oxooctanoyl-[acp] + NADPH + H+ (R04536, EC 1.1.1.100). Catalysed by 3-oxoacyl-[acyl-carrier protein] reductase: Natgr_0372, Natgr_0427, Natgr_0594, Natgr_3259.
* 3-Oxodecanoyl-[acp] <=> (3R)-3-Hydroxydecanoyl-[acyl-carrier protein]. (3R)-3-Hydroxydecanoyl-[acyl-carrier protein] + NADP+ <=> 3-Oxodecanoyl-[acp] + NADPH (R04534, EC 1.1.1.100). Catalysed by 3-oxoacyl-[acyl-carrier protein] reductase: Natgr_0372, Natgr_0427, Natgr_0594, Natgr_3259.
* 3-Oxododecanoyl-[acp] <=> (3R)-3-Hydroxydodecanoyl-[acyl-carrier protein]. (3R)-3-Hydroxydodecanoyl-[acyl-carrier protein] + NADP+ <=> 3-Oxododecanoyl-[acp] + NADPH + H+ (R04964, EC 1.1.1.100). Catalysed by 3-oxoacyl-[acyl-carrier protein] reductase: Natgr_0372, Natgr_0427, Natgr_0594, Natgr_3259.
* 3-Oxotetradecanoyl-[acp] <=> (3R)-3-Hydroxytetradecanoyl-[acyl-carrier protein]. (3R)-3-Hydroxytetradecanoyl-[acyl-carrier protein] + NADP+ <=> 3-Oxotetradecanoyl-[acp] + NADPH + H+ (R04566, EC 1.1.1.100). Catalysed by 3-oxoacyl-[acyl-carrier protein] reductase: Natgr_0372, Natgr_0427, Natgr_0594, Natgr_3259.
* 3-Oxohexadecanoyl-[acp] <=> (3R)-3-Hydroxypalmitoyl-[acyl-carrier protein]. (3R)-3-Hydroxypalmitoyl-[acyl-carrier protein] + NADP+ <=> 3-Oxohexadecanoyl-[acp] + NADPH + H+ (R04543, EC 1.1.1.100). Catalysed by 3-oxoacyl-[acyl-carrier protein] reductase: Natgr_0372, Natgr_0427, Natgr_0594, Natgr_3259.
* Acetyl-CoA <=> Malonyl-CoA. ATP + Acetyl-CoA + HCO3- <=> ADP + Orthophosphate + Malonyl-CoA (R00742, EC 6.4.1.2). Catalysed by acetyl-CoA/propionyl-CoA/long-chain acyl-CoA carboxylase, biotin carboxylase, biotin carboxyl carrier protein: Natgr_0598; acetyl-CoA/propionyl-CoA carboxylase carboxyl transferase subunit: Natgr_0600; acetyl-CoA/propionyl-CoA carboxylase, PccX subunit: Natgr_0599.
* trans,trans-Farnesyl diphosphate <=> Presqualene diphosphate. 2 trans,trans-Farnesyl diphosphate <=> Diphosphate + Presqualene diphosphate (R00702, EC 2.5.1.21). Catalysed by farnesyl-diphosphate farnesyltransferase: Natgr_0050.
* Presqualene diphosphate <=> Squalene. Presqualene diphosphate + NADPH + H+ <=> Diphosphate + Squalene + NADP+ (R02872, EC 2.5.1.21). Catalysed by farnesyl-diphosphate farnesyltransferase: Natgr_0050.
* 3-Oxo-OPC8-CoA <=> OPC6-CoA. OPC6-CoA + Acetyl-CoA <=> CoA + 3-Oxo-OPC8-CoA (R07891, EC 2.3.1.16). Catalysed by acetyl-CoA acyltransferase: Natgr_1273.
* 3-Oxo-OPC6-CoA <=> OPC4-CoA. OPC4-CoA + Acetyl-CoA <=> CoA + 3-Oxo-OPC6-CoA (R07895, EC 2.3.1.16). Catalysed by acetyl-CoA acyltransferase: Natgr_1273.
* 3-Oxo-OPC4-CoA <=> (+)-7-Isojasmonic acid CoA. (+)-7-Isojasmonic acid CoA + Acetyl-CoA <=> CoA + 3-Oxo-OPC4-CoA (R07899, EC 2.3.1.16). Catalysed by acetyl-CoA acyltransferase: Natgr_1273.
* (R)-3-Hydroxybutanoyl-CoA <=> Crotonoyl-CoA. (R)-3-Hydroxybutanoyl-CoA <=> Crotonoyl-CoA + H2O (R03027, EC 4.2.1.55). Catalysed by 3-hydroxybutyryl-CoA dehydratase: Natgr_0367, Natgr_0541.
* (2S)-Ethylmalonyl-CoA <=> (2R)-Ethylmalonyl-CoA (R09979, EC 5.1.99.1). Catalysed by methylmalonyl-CoA/ethylmalonyl-CoA epimerase: Natgr_3119.
* D-Erythrose 4-phosphate + Glycerone phosphate <=> Sedoheptulose 1,7-bisphosphate. Sedoheptulose 1,7-bisphosphate <=> Glycerone phosphate + D-Erythrose 4-phosphate (R01829, EC 4.1.2.13). Catalysed by fructose-bisphosphate aldolase, class I: Natgr_2902.
* D-Ribose 5-phosphate <=> D-Ribulose 5-phosphate (R01056, EC 5.3.1.6). Catalysed by ribose 5-phosphate isomerase A: Natgr_1572.
* 7,8-Dihydroneopterin <=> 6-(Hydroxymethyl)-7,8-dihydropterin. 7,8-Dihydroneopterin <=> Glycolaldehyde + 6-(Hydroxymethyl)-7,8-dihydropterin (R03504, EC 4.1.2.25). Catalysed by dihydroneopterin aldolase: Natgr_1319.
* 6-(Hydroxymethyl)-7,8-dihydropterin <=> 6-Hydroxymethyl-7,8-dihydropterin diphosphate. ATP + 6-(Hydroxymethyl)-7,8-dihydropterin <=> AMP + 6-Hydroxymethyl-7,8-dihydropterin diphosphate (R03503, EC 2.7.6.3). Catalysed by 2-amino-4-hydroxy-6-hydroxymethyldihydropteridine diphosphokinase: Natgr_0005.
* 6-(Hydroxymethyl)-7,8-dihydropterin <=> Dihydropteroate. 6-(Hydroxymethyl)-7,8-dihydropterin + 4-Aminobenzoate <=> Dihydropteroate + H2O (R03066, EC 2.5.1.15). Catalysed by dihydropteroate synthase: Natgr_0004; dihydrofolate synthase / dihydropteroate synthase: Natgr_3609.
* 6-Hydroxymethyl-7,8-dihydropterin diphosphate <=> Dihydropteroate. 6-Hydroxymethyl-7,8-dihydropterin diphosphate + 4-Aminobenzoate <=> Diphosphate + Dihydropteroate (R03067, EC 2.5.1.15). Catalysed by dihydropteroate synthase: Natgr_0004; dihydrofolate synthase / dihydropteroate synthase: Natgr_3609.
* Dihydropteroate <=> Dihydrofolate. ATP + Dihydropteroate + L-Glutamate <=> ADP + Orthophosphate + Dihydrofolate (R02237, EC 6.3.2.12). Catalysed by dihydrofolate synthase / dihydropteroate synthase: Natgr_3609.
* Dihydrofolate <=> Tetrahydrofolate. Tetrahydrofolate + NAD+ <=> Dihydrofolate + NADH + H+ (R00936, EC 1.5.1.3). Catalysed by dihydrofolate reductase: Natgr_3360.
* Dihydrofolate <=> Tetrahydrofolate. Tetrahydrofolate + NADP+ <=> Dihydrofolate + NADPH + H+ (R00939, EC 1.5.1.3). Catalysed by dihydrofolate reductase: Natgr_3360.
* Geranylgeranyl diphosphate <=> Prephytoene diphosphate. 2 Geranylgeranyl diphosphate <=> Diphosphate + Prephytoene diphosphate (R02065, EC 2.5.1.32). Catalysed by 15-cis-phytoene synthase: Natgr_2207.
* Prephytoene diphosphate <=> 15-cis-Phytoene. Prephytoene diphosphate <=> Diphosphate + 15-cis-Phytoene (R04218, EC 2.5.1.32). Catalysed by 15-cis-phytoene synthase: Natgr_2207.
* 5-Oxopentanoate <=> Glutarate. 5-Oxopentanoate + NAD+ + H2O <=> Glutarate + NADH + H+ (R02401, EC 1.2.1.20). Catalysed by succinate-semialdehyde dehydrogenase / glutarate-semialdehyde dehydrogenase: Natgr_0438.
* Glutaryl-CoA <=> Crotonoyl-CoA. Glutaryl-CoA + Electron-transferring flavoprotein <=> Crotonoyl-CoA + Reduced electron-transferring flavoprotein + CO2 (R02488, EC 1.3.8.6). Catalysed by glutaryl-CoA dehydrogenase: Natgr_1167.
* alpha-D-Glucose 6-phosphate <=> beta-D-Glucose 6-phosphate (R02739, EC 5.3.1.9). Catalysed by glucose-6-phosphate isomerase: Natgr_1014.
* 2-Phosphoglycolate <=> Glycolate. 2-Phosphoglycolate + H2O <=> Glycolate + Orthophosphate (R01334, EC 3.1.3.18). Catalysed by phosphoglycolate phosphatase: Natgr_2104, Natgr_3029, Natgr_3197; phosphoglycolate phosphatase: Natgr_2252.
* Glyoxylate + L-Glutamate <=> 2-Oxoglutarate + Glycine. Glycine + 2-Oxoglutarate <=> Glyoxylate + L-Glutamate (R00372, EC 2.6.1.44). Catalysed by alanine-glyoxylate transaminase / serine-glyoxylate transaminase / serine-pyruvate transaminase: Natgr_3802.
* Glyoxylate <=> Glycine. L-Alanine + Glyoxylate <=> Pyruvate + Glycine (R00369, EC 2.6.1.44). Catalysed by alanine-glyoxylate transaminase / serine-glyoxylate transaminase / serine-pyruvate transaminase: Natgr_3802.
* 3-Ketoglutaryl-[acp] methyl ester <=> 3-Hydroxyglutaryl-[acp] methyl ester. 3-Ketoglutaryl-[acp] methyl ester + NADPH + H+ <=> 3-Hydroxyglutaryl-[acp] methyl ester + NADP+ (R10116, EC 1.1.1.100). Catalysed by 3-oxoacyl-[acyl-carrier protein] reductase: Natgr_0372, Natgr_0427, Natgr_0594, Natgr_3259.
* 3-Ketopimeloyl-[acp] methyl ester <=> 3-Hydroxypimeloyl-[acp] methyl ester. 3-Ketopimeloyl-[acp] methyl ester + NADPH + H+ <=> 3-Hydroxypimeloyl-[acp] methyl ester + NADP+ (R10120, EC 1.1.1.100). Catalysed by 3-oxoacyl-[acyl-carrier protein] reductase: Natgr_0372, Natgr_0427, Natgr_0594, Natgr_3259.
* Adenylyl-[sulfur-carrier protein] <=> Thiocarboxy-[sulfur-carrier protein]. [Enzyme]-S-sulfanylcysteine + Adenylyl-[sulfur-carrier protein] + Reduced acceptor <=> AMP + Thiocarboxy-[sulfur-carrier protein] + [Enzyme]-cysteine + Acceptor (R07461, EC 2.8.1.4). Catalysed by tRNA uracil 4-sulfurtransferase: Natgr_0131.
* UDP-glucose <=> UDP-glucuronate. UDP-glucose + H2O + 2 NAD+ <=> UDP-glucuronate + 2 NADH + 2 H+ (R00286, EC 1.1.1.22). Catalysed by UDPglucose 6-dehydrogenase: Natgr_2229.
* Phenylacetic acid <=> Phenylacetyl-CoA. ATP + Phenylacetic acid + CoA <=> AMP + Diphosphate + Phenylacetyl-CoA (R02539, EC 6.2.1.30). Catalysed by phenylacetate-CoA ligase: Natgr_1236.
* Phenylacetyl-CoA <=> 2-(1,2-Epoxy-1,2-dihydrophenyl)acetyl-CoA. Phenylacetyl-CoA + Oxygen + NADPH + H+ <=> 2-(1,2-Epoxy-1,2-dihydrophenyl)acetyl-CoA + H2O + NADP+ (R09838, EC 1.14.13.149). Catalysed by ring-1,2-phenylacetyl-CoA epoxidase subunit PaaA: Natgr_1244; ring-1,2-phenylacetyl-CoA epoxidase subunit PaaB: Natgr_1245; ring-1,2-phenylacetyl-CoA epoxidase subunit PaaC: Natgr_1246.
* (3S)-3-Hydroxyadipyl-CoA <=> 3-Oxoadipyl-CoA. (3S)-3-Hydroxyadipyl-CoA + NAD+ <=> 3-Oxoadipyl-CoA + NADH + H+ (R06941, EC 1.1.1.157). Catalysed by 3-hydroxybutyryl-CoA dehydrogenase: Natgr_1257, Natgr_1582.
* 3-Oxoadipyl-CoA <=> Succinyl-CoA. Succinyl-CoA + Acetyl-CoA <=> CoA + 3-Oxoadipyl-CoA (R00829, EC 2.3.1.16). Catalysed by acetyl-CoA acyltransferase: Natgr_1273.
* L-Leucine <=> 4-Methyl-2-oxopentanoate. L-Leucine + 2-Oxoglutarate <=> 4-Methyl-2-oxopentanoate + L-Glutamate (R01090, EC 2.6.1.42). Catalysed by branched-chain amino acid aminotransferase: Natgr_0922, Natgr_2260.
* 3-Methylbutanoyl-CoA <=> 3-Methylcrotonyl-CoA. 3-Methylbutanoyl-CoA + FAD <=> 3-Methylcrotonyl-CoA + FADH2 (R04095, EC 1.3.8.7). Catalysed by acyl-CoA dehydrogenase: Natgr_0502.
* D-Mannose 6-phosphate <=> D-Mannose 1-phosphate (R01818, EC 5.4.2.8). Catalysed by phosphomannomutase / phosphoglucomutase: Natgr_1689.
* Oxaloacetate <=> L-Aspartate. L-Aspartate + 2-Oxoglutarate <=> Oxaloacetate + L-Glutamate (R00355, EC 2.6.1.1). Catalysed by aspartate aminotransferase: Natgr_0871, Natgr_2941.
* 5-Formyl-5,6,7,8-tetrahydromethanopterin <=> 5,10-Methenyltetrahydromethanopterin. 5,10-Methenyltetrahydromethanopterin + H2O <=> 5-Formyl-5,6,7,8-tetrahydromethanopterin + H+ (R03464, EC 3.5.4.27). Catalysed by methenyltetrahydromethanopterin cyclohydrolase: Natgr_2851.
* 5,10-Methylenetetrahydromethanopterin <=> 5-Methyl-5,6,7,8-tetrahydromethanopterin. 5,10-Methylenetetrahydromethanopterin + Reduced coenzyme F420 <=> 5-Methyl-5,6,7,8-tetrahydromethanopterin + Coenzyme F420 (R04464, EC 1.5.98.2). Catalysed by 5,10-methylenetetrahydromethanopterin reductase: Natgr_2297.
* Coenzyme M 7-mercaptoheptanoylthreonine-phosphate heterodisulfide <=> Coenzyme B + Coenzyme M. Coenzyme B + Coenzyme M + 2 Reduced ferredoxin + 2 H+ <=> Coenzyme M 7-mercaptoheptanoylthreonine-phosphate heterodisulfide + 2 Oxidized ferredoxin + 2 Hydrogen (R11943, EC 1.8.98.5). Catalysed by F420-non-reducing hydrogenase large subunit: Natgr_2863; F420-non-reducing hydrogenase iron-sulfur subunit: Natgr_2861; F420-non-reducing hydrogenase small subunit: Natgr_2862.
* Coenzyme M 7-mercaptoheptanoylthreonine-phosphate heterodisulfide <=> Coenzyme B + Coenzyme M. Coenzyme B + Coenzyme M + 2 Reduced ferredoxin + 2 CO2 + 2 H+ <=> Coenzyme M 7-mercaptoheptanoylthreonine-phosphate heterodisulfide + 2 Oxidized ferredoxin + 2 Formate (R11944, EC 1.8.98.6). Catalysed by F420-non-reducing hydrogenase iron-sulfur subunit: Natgr_2861; formate dehydrogenase (coenzyme F420) alpha subunit: Natgr_0651, Natgr_2918.
* N-Acetyl-L-citrulline <=> L-Citrulline. N-Acetyl-L-citrulline + H2O <=> Acetate + L-Citrulline (R09107, EC 3.5.1.16). Catalysed by acetylornithine deacetylase: Natgr_0717, Natgr_2321.
* Indoleglycerol phosphate <=> Indole. Indoleglycerol phosphate <=> Indole + D-Glyceraldehyde 3-phosphate (R02340, EC 4.2.1.20). Catalysed by tryptophan synthase alpha chain: Natgr_0762; tryptophan synthase beta chain: Natgr_0763, Natgr_2704.
* 7,8-Dihydroneopterin 3'-triphosphate <=> 6-Carboxy-5,6,7,8-tetrahydropterin. 7,8-Dihydroneopterin 3'-triphosphate + H2O <=> 6-Carboxy-5,6,7,8-tetrahydropterin + Acetaldehyde + Triphosphate (R09959, EC 4.1.2.50). Catalysed by 6-pyruvoyltetrahydropterin/6-carboxytetrahydropterin synthase: Natgr_0609, Natgr_3299.
* 6-Carboxy-5,6,7,8-tetrahydropterin <=> 7-Carboxy-7-carbaguanine. 6-Carboxy-5,6,7,8-tetrahydropterin <=> 7-Carboxy-7-carbaguanine + Ammonia (R10002, EC 4.3.99.3). Catalysed by 7-carboxy-7-deazaguanine synthase: Natgr_0608.
* 7-Carboxy-7-carbaguanine <=> 7-Cyano-7-carbaguanine. 2 ATP + Ammonia + 7-Carboxy-7-carbaguanine <=> 2 AMP + 2 Diphosphate + 7-Cyano-7-carbaguanine (R09978, EC 6.3.4.20). Catalysed by 7-cyano-7-deazaguanine synthase: Natgr_0607.
* Acetate <=> Acetyl-CoA. ATP + Acetate + CoA <=> AMP + Diphosphate + Acetyl-CoA (R00235, EC 6.2.1.1). Catalysed by acetyl-CoA synthetase: Natgr_0528, Natgr_0530, Natgr_1583, Natgr_3012.
* 5,10-Methylenetetrahydrofolate <=> 5-Methyltetrahydrofolate. 5-Methyltetrahydrofolate + NAD+ <=> 5,10-Methylenetetrahydrofolate + NADH + H+ (R07168, EC 1.5.1.54). Catalysed by methylenetetrahydrofolate reductase (NADH): Natgr_2906.
* IMP <=> Inosine. IMP + H2O <=> Inosine + Orthophosphate (R01126, EC 3.1.3.5). Catalysed by 5'/3'-nucleotidase: Natgr_0229, Natgr_0839.
* AMP <=> Adenosine. AMP + H2O <=> Adenosine + Orthophosphate (R00183, EC 3.1.3.5). Catalysed by 5'/3'-nucleotidase: Natgr_0229, Natgr_0839.
* 2-trans,6-trans-Farnesal <=> Farnesoic acid. 2-trans,6-trans-Farnesal + NAD+ + H2O <=> Farnesoic acid + NADH + H+ (R08146, EC 1.2.1.3). Catalysed by aldehyde dehydrogenase (NAD+): Natgr_2311, Natgr_2669.
* 3-Ureidopropionate <=> beta-Alanine. 3-Ureidopropionate + H2O <=> beta-Alanine + CO2 + Ammonia (R00905, EC 3.5.1.6). Catalysed by beta-ureidopropionase / N-carbamoyl-L-amino-acid hydrolase: Natgr_0462.
